One subsystem of EMBL GEMs Prevotella buccae ATCC 33574, a genome-scale metabolic model of Prevotella buccae ATCC 33574: 19 reactions and 21 genes.
The model file names no subsystems; reactions are grouped by the subsystem or pathway that their identifiers have in BiGG, VMH, KEGG or MetaCyc, so a group may be only a fragment of its pathway.

1. 3-deoxy-D-arabino-heptulosonate 7-phosphate synthetase, EC 2.5.1.54
   D-Erythrose 4-phosphate + H2O + Phosphoenolpyruvate => 2-Dehydro-3-deoxy-D-arabino-heptonate 7-phosphate + Phosphate  (cytosol)
   Genes: HMPREF6485_RS09790

2. 3-dehydroquinate synthase, EC 4.2.3.4
   2-Dehydro-3-deoxy-D-arabino-heptonate 7-phosphate => 3-Dehydroquinate + Phosphate  (cytosol)
   Genes: WP_004346291.1

3. 3-dehydroquinate dehydratase, irreversible, EC 4.2.1.10
   3-Dehydroquinate => 3-Dehydroshikimate + H2O  (cytosol)
   Genes: aroQ

4. Shikimate dehydrogenase, EC 1.1.1.282
   3-Dehydroshikimate + H+ + NADPH <=> NADP+ + Shikimate  (cytosol)
   Genes: HMPREF6485_RS09080

5. Shikimate kinase, EC 2.7.1.71
   ATP + Shikimate => ADP + H+ + Shikimate 5-phosphate  (cytosol)
   Genes: HMPREF6485_RS02290 or WP_004346291.1

6. 3-phosphoshikimate 1-carboxyvinyltransferase, EC 2.5.1.19
   Phosphoenolpyruvate + Shikimate 5-phosphate <=> 5-O-(1-Carboxyvinyl)-3-phosphoshikimate + Phosphate  (cytosol)
   Genes: HMPREF6485_RS00400

7. Chorismate synthase, EC 4.2.3.5
   5-O-(1-Carboxyvinyl)-3-phosphoshikimate => Chorismate + Phosphate  (cytosol)
   Genes: aroC

8. Anthranilate synthase, EC 4.1.3.27
   Chorismate + L-Glutamine => Anthranilate + L-Glutamate + H+ + Pyruvate  (cytosol)
   Genes: HMPREF6485_RS10800 or HMPREF6485_RS00720 or HMPREF6485_RS03455 or HMPREF6485_RS10885 or (HMPREF6485_RS10800 and HMPREF6485_RS10885)

9. Anthranilate phosphoribosyltransferase, EC 2.4.2.18
   Anthranilate + 5-Phospho-alpha-D-ribose 1-diphosphate => Diphosphate + N-(5-Phospho-D-ribosyl)anthranilate  (cytosol)
   Genes: HMPREF6485_RS10800 or HMPREF6485_RS10885 or trpD

10. Phosphoribosylanthranilate isomerase (irreversible), EC 5.3.1.24
   N-(5-Phospho-D-ribosyl)anthranilate => 1-(2-Carboxyphenylamino)-1-deoxy-D-ribulose 5-phosphate  (cytosol)
   Genes: HMPREF6485_RS10900

11. Indole-3-glycerol-phosphate synthase, EC 4.1.1.48
   1-(2-Carboxyphenylamino)-1-deoxy-D-ribulose 5-phosphate + H+ => C'-(3-Indolyl)-glycerol 3-phosphate + CO2 + H2O  (cytosol)
   Genes: trpC

12. Tryptophan synthase (indoleglycerol phosphate), EC 4.2.1.20
   C'-(3-Indolyl)-glycerol 3-phosphate + L-Serine => Glyceraldehyde 3-phosphate + H2O + L-Tryptophan  (cytosol)
   Genes: trpA or (HMPREF6485_RS06785 and trpA) or (trpB and trpA)

13. Tryptophan synthase (indoleglycerol phosphate), EC 4.2.1.20
   C'-(3-Indolyl)-glycerol 3-phosphate => Glyceraldehyde 3-phosphate + Indole  (cytosol)
   Genes: trpA

14. Tryptophan synthase (indole), EC 4.2.1.20
   Indole + L-Serine => H2O + L-Tryptophan  (cytosol)
   Genes: HMPREF6485_RS06785 or trpB

15. Phenylalanine transaminase, EC 2.6.1.9
   2-Oxoglutarate + L-Phenylalanine <=> L-Glutamate + Phenylpyruvate  (cytosol)
   Genes: HMPREF6485_RS09785 or HMPREF6485_RS00945

16. Tyrosine transaminase, EC 2.6.1.1, 2.6.1.5, 2.6.1.57
   2-Oxoglutarate + L-Tyrosine <=> 3-(4-Hydroxyphenyl)pyruvate + L-Glutamate  (cytosol)
   Genes: HMPREF6485_RS09785 or HMPREF6485_RS00945

17. Chorismate mutase, EC 5.4.99.5
   Chorismate => Prephenate  (cytosol)
   Genes: HMPREF6485_RS09780 or HMPREF6485_RS09790 or HMPREF6485_RS09795

18. Prephenate dehydrogenase, EC 1.3.1.12
   NAD+ + Prephenate => 3-(4-Hydroxyphenyl)pyruvate + CO2 + NADH  (cytosol)
   Genes: HMPREF6485_RS09795

19. Prephenate dehydratase, EC 4.2.1.91
   H+ + Prephenate => CO2 + H2O + Phenylpyruvate  (cytosol)
   Genes: HMPREF6485_RS09780

Subsystem: Tyrosine, Tryptophan, and Phenylalanine Metabolism